MGYG000313469.gff (ParkinsonLab/ChickenGIT_modeling): L-isoleucine biosynthesis V
Organism: an organism or community that the file does not name
3 reactions.

- ATP + CoA + Acetate → H+ + AMP + PPi + Acetyl-CoA in the cytosol. Acetate:CoA ligase (AMP-forming) (EC 6.2.1.1), no gene assigned.
- ATP + Acetate → PPi + Acetyl adenylate in the cytosol. ATP:acetate adenylyltransferase (EC 6.2.1.1), no gene assigned.
- CoA + Acetyl adenylate → H+ + AMP + Acetyl-CoA in the cytosol. acetyl adenylate:CoA acetyltransferase (EC 6.2.1.1), no gene assigned.